Starch and sucrose metabolism in Metallosphaera sedula (strain ATCC 51363 / DSM 5348)
Subsystem of Path2Models BMID000000141490, a genome-scale metabolic model of Metallosphaera sedula (strain ATCC 51363 / DSM 5348). It holds 12 reactions and 14 genes.
The model assigns no subsystems; reactions are grouped by the KEGG pathway of their KEGG reaction, so a group may be only a fragment of its pathway. Arrows are two-way because the pipeline did not curate directions.

- beta-D-fructofuranose 6-phosphate(2-) <=> alpha-D-glucose 6-phosphate(2-) in the intracellular. alpha-D-Glucose 6-phosphate ketol-isomerase (EC 5.3.1.9), encoded by MSED_RS09490 or MSED_RS10640. KEGG R02740.
- alpha-D-glucose 6-phosphate(2-) <=> alpha-D-glucose 1-phosphate(2-) in the intracellular. alpha-D-Glucose 1-phosphate 1,6-phosphomutase (EC 5.4.2.10, 5.4.2.2, 5.4.2.5, 5.4.2.6, 5.4.2.8), encoded by glmM or MetaCyc_GH1O_236_MONOMER. KEGG R00959.
- H(+) + diphosphate(3-) + UDP-D-glucose(2-) <=> H(+) + UTP (3-) + alpha-D-glucose 1-phosphate(2-) in the intracellular. UTP:alpha-D-glucose-1-phosphate uridylyltransferase (EC 2.7.7.9), encoded by MSED_RS09255 or MetaCyc_GH1O_1840_MONOMER. KEGG R00289.
- H(+) + alpha-D-glucose 6-phosphate(2-) + ADP <=> ATP + alpha-D-glucose in the intracellular. ATP:alpha-D-glucose 6-phosphotransferase (EC 2.7.1.1, 2.7.1.2), encoded by MetaCyc_GH1O_1405_MONOMER. KEGG R01786.
- sucrose + H2O <=> beta-D-fructofuranose + alpha-D-glucose in the intracellular. sucrose alpha-glucohydrolase (EC 3.2.1.20, 3.2.1.21, 3.2.1.22, 3.2.1.26, 3.2.1.48), encoded by malA. KEGG R00802, R06088.
- maltose + H2O <=> 2 alpha-D-glucose in the intracellular. maltose glucohydrolase (EC 3.2.1.20), encoded by malA. KEGG R00028, R06084.
- H2O + UDP-D-glucose(2-) + 2 NAD(+) <=> 3 H(+) + 2 NADH(2-) + UDP-alpha-D-glucuronate(3-) in the intracellular. UDP-glucose:NAD+ 6-oxidoreductase (EC 1.1.1.22), encoded by MSED_RS09250 or MetaCyc_GH1O_1839_MONOMER. KEGG R00286.
- alpha,alpha-trehalose <=> starch in the intracellular. R09995, encoded by MSED_RS04640. KEGG R09995.
- starch <=> starch + H2O in the intracellular. 1,4-alpha-D-Glucan glucanohydrolase (EC 3.2.1.1), encoded by MSED_RS07185. KEGG R02108, R06209.
- H(+) + alpha,alpha-trehalose + ADP <=> D-glucopyranose + ADP-D-glucose in the intracellular. ADP-glucose: D-glucose 1-alpha-D-glucosyltransferase (EC 2.4.1.245), encoded by MSED_RS00670. KEGG R08946.
- linear maltodextrin + ADP <=> ADP-D-glucose + linear maltodextrin in the intracellular. ADP-glucose:1,4-alpha-D-glucan 4-alpha-D-glucosyltransferase (EC 2.4.1.21), encoded by MSED_RS07180. KEGG R02421, R06049.
- maltose <=> D-glucopyranose + linear maltodextrin in the intracellular. 1,4-alpha-D-Glucan:1,4-alpha-D-glucan 4-alpha-D-glycosyltransferase (EC 2.4.1.25), encoded by malA. KEGG R05196, R06069.

Genes: MSED_RS09490, MSED_RS10640, glmM, MetaCyc_GH1O_236_MONOMER, MSED_RS09255, MetaCyc_GH1O_1840_MONOMER, MSED_RS09250, MetaCyc_GH1O_1839_MONOMER, malA, MSED_RS07185, MSED_RS07180, MSED_RS04640, MSED_RS00670, MetaCyc_GH1O_1405_MONOMER